YK0001 (franciscozorrilla/melanie_screen_GEMs): Alternate Carbon Metabolism
Organism: an organism or community that the file does not name
77 reactions and 58 genes.
The model file names no subsystems; reactions are grouped by the subsystem or pathway that their identifiers have in BiGG, VMH, KEGG or MetaCyc, so a group may be only a fragment of its pathway.

reaction | equation | compartment | EC | gene rule | PMID
5-dehydro-D-gluconate reductase | 5-Dehydro-D-gluconate + H+ + NADPH <-> D-Gluconate + NADP+ | cytosol | 1.1.1.69 | NZ_CP059048_1_101 | -
Gluconokinase | ATP + D-Gluconate -> 6-Phospho-D-gluconate + ADP + H+ | cytosol | 2.7.1.12 | NZ_CP059048_1_2221 | -
Arabinose-5-phosphate isomerase | D-Ribulose 5-phosphate <-> D-Arabinose 5-phosphate | cytosol | 5.3.1.13 | - | -
Alpha-amylase | 1,4-alpha-D-glucan -> Maltohexaose | cytosol | - | NZ_CP059048_1_1232 | -
Maltodextrin glucosidase (maltohexaose) | H2O + Maltohexaose -> D-Glucose + Maltopentaose | cytosol | 3.2.1.20 | NZ_CP059048_1_1700 or NZ_CP059048_1_626 | -
Xylose isomerase | D-Glucose <-> D-Fructose | cytosol | 5.3.1.5 | NZ_CP059048_1_1446 | -
Hexokinase (D-fructose:ATP) | ATP + D-Fructose -> ADP + D-Fructose 6-phosphate + H+ | cytosol | 2.7.1.4 | NZ_CP059048_1_1420 | -
D-fructose 6-phosphate phosphatase | D-Fructose 6-phosphate + H2O -> D-Fructose + Phosphate | cytosol | - | NZ_CP059048_1_1300 | -
Mannitol-1-phosphate 5-dehydrogenase | D-Mannitol 1-phosphate + NAD+ <-> D-Fructose 6-phosphate + H+ + NADH | cytosol | 1.1.1.17 | NZ_CP059048_1_26 | -
Mannose-6-phosphate isomerase | D-Mannose 6-phosphate <-> D-Fructose 6-phosphate | cytosol | 5.3.1.8 | NZ_CP059048_1_691 | -
Maltodextrin glucosidase (maltopentaose) | H2O + Maltopentaose -> D-Glucose + Maltotetraose | cytosol | 3.2.1.74 | NZ_CP059048_1_1700 or NZ_CP059048_1_626 | -
Maltodextrin glucosidase (maltotetraose) | H2O + Maltotetraose -> D-Glucose + Maltotriose | cytosol | - | NZ_CP059048_1_1700 or NZ_CP059048_1_626 | -
Maltodextrin glucosidase (maltotriose) | H2O + Maltotriose -> D-Glucose + Maltose | cytosol | 3.2.1.20 | NZ_CP059048_1_1700 or NZ_CP059048_1_626 | -
Maltose trehalose isomerase | Trehalose <-> Maltose | cytosol | 5.4.99.16 | - | -
Maltodextrin phosphorylase (maltoheptaose) | Maltoheptaose + Phosphate <-> D-Glucose 1-phosphate + Maltohexaose | cytosol | 2.4.1.1 | - | -
Phosphoglucomutase | D-Glucose 1-phosphate <-> D-Glucose 6-phosphate | cytosol | 5.4.2.5 | NZ_CP059048_1_379 or NZ_CP059048_1_665 | -
UDPglucose--hexose-1-phosphate uridylyltransferase | Alpha-D-Galactose 1-phosphate + UDPglucose <-> D-Glucose 1-phosphate + UDPgalactose | cytosol | 2.7.7.12 | - | -
UDPglucose 4-epimerase | UDPglucose <-> UDPgalactose | cytosol | 5.1.3.2 | NZ_CP059048_1_166 or NZ_CP059048_1_1993 | -
Arbutin 6-phosphate glucohydrolase | Arbutin 6-phosphate + H2O -> D-Glucose 6-phosphate + Hydroquinone | cytosol | 3.2.1.86 | NZ_CP059048_1_134 or NZ_CP059048_1_1393 | -
N-acetylmuramate 6-phosphate hydrolase | N-acetylmuramate 6-phosphate + H2O -> N-Acetyl-D-glucosamine 6-phosphate + D-Lactate | cytosol | 4.2.1.126 | NZ_CP059048_1_1031 | -
N-acetylglucosamine-6-phosphate deacetylase | N-Acetyl-D-glucosamine 6-phosphate + H2O -> Acetate + D-Glucosamine 6-phosphate | cytosol | 3.5.1.25 | NZ_CP059048_1_1334 | -
Glucosamine-6-phosphate deaminase | D-Glucosamine 6-phosphate + H2O -> D-Fructose 6-phosphate + Ammonium | cytosol | 3.5.99.6 | NZ_CP059048_1_1514 | -
N-acetylmannosamine 6-phosphate epimerase | N-Acetyl-D-mannosamine 6-phosphate <-> N-Acetyl-D-glucosamine 6-phosphate | cytosol | 5.1.3.9 | NZ_CP059048_1_1108 | -
N-acetyl-D-mannosamine kinase | N-Acetyl-D-mannosamine + ATP -> N-Acetyl-D-mannosamine 6-phosphate + ADP + H+ | cytosol | 2.7.1.60 | NZ_CP059048_1_494 | -
L-fucose isomerase | D Arabinose <-> D-Ribulose | cytosol | 5.3.1.3 | NZ_CP059048_1_2249 | -
L-arabinose isomerase | L-Arabinose <-> L-Ribulose | cytosol | 5.3.1.4 | NZ_CP059048_1_1435 | -
L-ribulokinase (L-ribulose) | ATP + L-Ribulose -> ADP + H+ + L-Ribulose 5-phosphate | cytosol | 2.7.1.16 | NZ_CP059048_1_1437 | -
L-ribulose-phosphate 4-epimerase | L-Ribulose 5-phosphate <-> D-Xylulose 5-phosphate | cytosol | 5.1.3.4 | NZ_CP059048_1_1436 | -
Arginine deiminase | L-Arginine + H2O -> L-Citrulline + Ammonium | cytosol | 3.5.3.6 | NZ_CP059048_1_2087 | -
6-phospho-beta-glucosidase | H2O + 6pgg c -> D-Glucose 6-phosphate + D-Glucose | cytosol | - | NZ_CP059048_1_134 | -
Deoxyribokinase | ATP + Deoxyribose -> 2-Deoxy-D-ribose 5-phosphate + ADP + H+ | cytosol | 2.7.1.15 | NZ_CP059048_1_1658 | -
Deoxyribose-phosphate aldolase | 2-Deoxy-D-ribose 5-phosphate -> Acetaldehyde + Glyceraldehyde 3-phosphate | cytosol | 4.1.2.4 | NZ_CP059048_1_1373 | -
Tagatose-bisphosphate aldolase | D-Tagatose 1,6-biphosphate <-> Dihydroxyacetone phosphate + Glyceraldehyde 3-phosphate | cytosol | 4.1.2.40 | - | -
Glycerol-3-phosphate dehydrogenase (NADP) | Glycerol 3-phosphate + NADP+ <-> Dihydroxyacetone phosphate + H+ + NADPH | cytosol | 1.1.1.94 | NZ_CP059048_1_1337 | -
Rhamnulose-1-phosphate aldolase | L-Rhamnulose 1-phosphate <-> Dihydroxyacetone phosphate + L-Lactaldehyde | cytosol | 4.1.2.19 | - | -
Lactaldehyde dehydrogenase | H2O + L-Lactaldehyde + NAD+ -> 2 H+ + L-Lactate + NADH | cytosol | 1.2.1.22 | NZ_CP059048_1_2190 | -
Phosphopentomutase 2 (deoxyribose) | 2-Deoxy-D-ribose 1-phosphate <-> 2-Deoxy-D-ribose 5-phosphate | cytosol | 5.4.2.7 | NZ_CP059048_1_881 | -
Beta-fructofuranosidase | H2O + Sucrose 6-phosphate -> D-Fructose + D-Glucose 6-phosphate | cytosol | 3.2.1.26 | NZ_CP059048_1_1070 | -
Fructose-1-phosphate kinase | ATP + D-Fructose 1-phosphate -> ADP + D-Fructose 1,6-bisphosphate + H+ | cytosol | 2.7.1.56 | NZ_CP059048_1_910 | -
A-galactosidase (melibiose) | H2O + Melibiose -> D-Galactose + D-Glucose | cytosol | 3.2.1.22 | NZ_CP059048_1_626 | -
Galactokinase | ATP + D-Galactose <-> ADP + Alpha-D-Galactose 1-phosphate + H+ | cytosol | 2.7.1.6 | NZ_CP059048_1_1997 | -
Glucuronate isomerase (D-glucuronate) | D-Glucuronate <-> D-Fructuronate | cytosol | 5.3.1.12 | NZ_CP059048_1_1592 | -
Mannonate oxidoreductase | D-Mannonate + NAD+ <-> D-Fructuronate + H+ + NADH | cytosol | 1.1.1.57 | NZ_CP059048_1_1596 | -
Glucuronate isomerase (D-galacturonate) | D-Galacturonate <-> D-Tagaturonate | cytosol | 5.3.1.12 | NZ_CP059048_1_1592 | -
B-galactosidase | H2O + Lactose -> D-Galactose + D-Glucose | cytosol | 3.2.1.23 | NZ_CP059048_1_1994 | -
B-galactosidase | H2O + Lactose -> D-Galactose + D-Glucose | periplasm | 3.2.1.23 | - | -
Methylisocitrate lyase | Methylisocitrate <-> Pyruvate + Succinate | cytosol | 4.1.3.30 | - | -
Maltodextrin glucosidase (maltoheptaose) | H2O + Maltoheptaose -> D-Glucose + Maltohexaose | cytosol | 3.2.1.20 | NZ_CP059048_1_1700 or NZ_CP059048_1_626 | -
D-mannonate hydrolyase | D-Mannonate -> 2-Dehydro-3-deoxy-D-gluconate + H2O | cytosol | 4.2.1.8 | NZ_CP059048_1_1595 | -
2-dehydro-3-deoxygluconokinase | 2-Dehydro-3-deoxy-D-gluconate + ATP -> 2-Dehydro-3-deoxy-D-gluconate 6-phosphate + ADP + H+ | cytosol | 2.7.1.45 | NZ_CP059048_1_1591 | -
2-Oxobutanoate formate lyase | 2-Oxobutanoate + CoA -> Formate + Propanoyl-CoA | cytosol | 2.3.1.54 | NZ_CP059048_1_1836 or NZ_CP059048_1_538 or (NZ_CP059048_1_1836 and NZ_CP059048_1_538) | -
2-methylcitrate synthase | H2O + Oxaloacetate + Propanoyl-CoA -> 2-Methylcitrate + CoA + H+ | cytosol | 2.3.3.5 | NZ_CP059048_1_544 | -
Phosphate acetyltransferase | Phosphate + Propanoyl-CoA -> CoA + Propanoyl phosphate | cytosol | 2.3.1.8 | NZ_CP059048_1_1677 | -
Propionate kinase | ADP + Propanoyl phosphate <-> ATP + Propionate (n-C3:0) | cytosol | 2.7.2.15 | NZ_CP059048_1_2064 or NZ_CP059048_1_2065 | -
Acetate-CoA ligase (ADP-forming) | ATP + CoA + Propionate (n-C3:0) -> ADP + Phosphate + Propanoyl-CoA | cytosol | 6.2.1.13 | - | -
Phosphofructokinase | ATP + D-Tagatose 6-phosphate -> ADP + H+ + D-Tagatose 1,6-biphosphate | cytosol | 2.7.1.56 | NZ_CP059048_1_1333 | -
Phosphoglycolate phosphatase | 2-Phosphoglycolate + H2O -> Glycolate + Phosphate | cytosol | 3.1.3.18 | NZ_CP059048_1_1775 or NZ_CP059048_1_1873 or NZ_CP059048_1_665 or NZ_CP059048_1_853 | -
Phosphomannomutase | D-Mannose 1-phosphate <-> D-Mannose 6-phosphate | cytosol | 5.4.2.8 | NZ_CP059048_1_448 | -
Mannose 6-phosphate phosphatase | H2O + D-Mannose 6-phosphate -> D-Mannose + Phosphate | cytosol | - | NZ_CP059048_1_1043 or NZ_CP059048_1_1300 | -
Hexokinase (D-mannose:ATP) | ATP + D-Mannose -> ADP + H+ + D-Mannose 6-phosphate | cytosol | 2.7.1.7 | - | -
Phosphopentomutase | Alpha-D-Ribose 1-phosphate <-> Alpha-D-Ribose 5-phosphate | cytosol | 5.4.2, 5.4.2.2, 5.4.2.7 | NZ_CP059048_1_881 | -
Ribose 5-phosphate phosphatase | H2O + Alpha-D-Ribose 5-phosphate -> Phosphate + D-Ribose | cytosol | - | NZ_CP059048_1_1300 | -
Ribokinase | ATP + D-Ribose -> ADP + H+ + Alpha-D-Ribose 5-phosphate | cytosol | 2.7.1.15 | NZ_CP059048_1_1658 | -
L-rhamnose isomerase | L-Rhamnose <-> L-Rhamnulose | cytosol | 5.3.1.14 | - | -
Rhamnulokinase | ATP + L-Rhamnulose -> ADP + H+ + L-Rhamnulose 1-phosphate | cytosol | 2.7.1.5 | - | -
Sucrose hydrolyzing enzyme | H2O + Sucrose -> D-Fructose + D-Glucose | cytosol | 3.2.1.48 | NZ_CP059048_1_1070 or NZ_CP059048_1_1700 | -
Trehalose-6-phosphate hydrolase | H2O + Alpha,alpha'-Trehalose 6-phosphate -> D-Glucose 6-phosphate + D-Glucose | cytosol | 3.2.1.93 | NZ_CP059048_1_1425 or NZ_CP059048_1_1700 | -
Trehalose-phosphatase | H2O + Alpha,alpha'-Trehalose 6-phosphate -> Phosphate + Trehalose | cytosol | 3.1.3.12 | NZ_CP059048_1_383 | -
4-methyl-2-oxopentaoate dehydrogenase (ferredoxin) | 4-Methyl-2-oxopentanoate + CoA + Ferredoxin (oxidized form 4:2) <-> CO2 + H+ + Isovaleryl-CoA + Ferredoxin (reduced form 4:2) | cytosol | - | - | -
3-methyl-2-oxobutanoate dehydrogenase (ferredoxin) | 3-Methyl-2-oxobutanoate + CoA + Ferredoxin (oxidized form 4:2) <-> CO2 + H+ + Isobutyryl-CoA + Ferredoxin (reduced form 4:2) | cytosol | - | - | -
3-methyl-2-oxopentanoate dehydrogenase (ferredoxin) | (S)-3-Methyl-2-oxopentanoate + CoA + Ferredoxin (oxidized form 4:2) <-> CO2 + H+ + 2-Methylbutanoyl-CoA + Ferredoxin (reduced form 4:2) | cytosol | - | - | -
Xylose isomerase | D-Xylose <-> D-Xylulose | cytosol | 5.3.1.5 | NZ_CP059048_1_1446 | -
Xylulokinase | ATP + D-Xylulose -> ADP + H+ + D-Xylulose 5-phosphate | cytosol | 2.7.1.17 | NZ_CP059048_1_1445 | -
Dihydroxyacetone phosphotransferase | Dihydroxyacetone + Phosphoenolpyruvate -> Dihydroxyacetone phosphate + Pyruvate | cytosol | 2.7.1.121 | NZ_CP059048_1_202 and NZ_CP059048_1_203 | -
Glycerol-3-phosphatase | Glycerol 3-phosphate + H2O -> Glycerol + Phosphate | cytosol | 3.1.3.21 | NZ_CP059048_1_1300 | -
Glycerol dehydrogenase | Glycerol + NAD+ -> Dihydroxyacetone + H+ + NADH | cytosol | 1.1.1.6 | NZ_CP059048_1_1494 | -
Glycerol kinase | ATP + Glycerol -> ADP + Glycerol 3-phosphate + H+ | cytosol | 2.7.1.30 | NZ_CP059048_1_1227 | -